Pyrimidine catabolism in Acinetobacter lwoffii NIPH 478
Subsystem of AGORA2 Acinetobacter lwoffii NIPH 478, a genome-scale metabolic model of Acinetobacter lwoffii NIPH 478, version 2.01. It holds 11 reactions and 10 genes.

reaction | equation | compartment | EC | gene rule | PMID
ATP:2-deoxy-5-hydroxymethylcytidine-5-diphosphate phosphotransferase | 2-Deoxy-5-hydroxymethylcytidine-5-diphosphate + ATP <=> 2-Deoxy-5-hydroxymethylcytidine-5-triphosphate + ADP | cytosol | - | ndk [WP_004647460.1] | -
ATP:5-hydroxymethyldeoxycytidylate phosphotransferase | 2-Deoxy-5-hydroxymethylcytidine-5-diphosphate + ADP <=> 2-Deoxy-5-hydroxymethylcytidine 5-phosphate + ATP | cytosol | - | WP_005108348.1 | -
DUTP Diphosphatase | dUTP + H2O => dUMP + H+ + Diphosphate | cytosol | 3.6.1.-, 3.6.1.23, 3.6.1.9 | (WP_004279268.1 or F923_RS09385) or (F923_RS09835 or PYW33_RS12325 [WP_004279167.1] or WP_005107382.1) | -
5-Nucleotidase (dUMP) | dUMP + H2O => Deoxyuridine + phosphate | cytosol | 3.1.3.5, 3.1.3.89 | F923_RS13170 | -
5-Nucleotidase (dCMP) | dCMP + H2O => Deoxycytidine + phosphate | cytosol | 3.1.3.5, 3.1.3.89 | F923_RS13170 | -
Deoxycytidine Deaminase | Deoxycytidine + H2O + H+ => Deoxyuridine + Ammonium | cytosol | 3.5.4.5 | F923_RS08405 | -
5-Nucleotidase (CMP) | CMP + H2O => Cytidine + phosphate | cytosol | 3.1.3.5, 3.1.3.91 | F923_RS13170 | -
Cytidine Deaminase | Cytidine + H2O + H+ => Ammonium + Uridine | cytosol | 3.5.4.5 | F923_RS08405 | -
5-Nucleotidase (dTMP) | dTMP + H2O => phosphate + Thymidine | cytosol | 3.1.3.35, 3.1.3.5, 3.1.3.89 | F923_RS13170 | -
P1,P4-Bis(5-nucleosyl)-tetraphosphate nucleotidohydrolase | H2O + P1,P4-Bis(5-uridyl) tetraphosphate; UppppU <=> 2 H+ + UMP + UTP | cytosol | 3.6.1.17 | F923_RS04505 | -
5-Nucleotidase (UMP) | H2O + UMP => phosphate + Uridine | cytosol | 3.1.3.5 | F923_RS13170 | -